One subsystem of OptFlux repository model recon2, a genome-scale metabolic model of an organism that the file does not name: 3 reactions.

1. methyglyoxylate synthase 2 (from g3p)
   Glyceraldehyde 3-phosphate -> phosphate + methylglyoxal  (cytoplasm)

2. Transport reaction
   dUMP(2-) [mitochondrion] -> dUMP [cytoplasm]

3. methylglyoxal synthase, EC 4.2.3.3
   Dihydroxyacetone phosphate -> phosphate + methylglyoxal  (cytoplasm)

Subsystem: Pyruvate metabolism